One subsystem of AGORA2 Lachnoclostridium nov ERR171273, a genome-scale metabolic model of Lachnoclostridium nov ERR171273, version 2.01: 17 reactions and 12 genes.
Reactions are grouped by the subsystem they have in other AGORA2 strains.

reaction | equation | compartment | EC | gene rule | PMID
L-aspartate oxidase | L-aspartate + Water + O2 → Hydrogen peroxide + Ammonium + Oxaloacetate | cytoplasm | 1.4.3.16 | ERR171273.contigs.RAST.CDS.1029 | -
L-aspartate oxidase | L-aspartate + Fumarate → proton + Iminoaspartate + Succinate | cytoplasm | 1.4.3.16 | - | -
quinolinate synthase | Dihydroxyacetone phosphate + Iminoaspartate → 2 Water + hydrogenphosphate + quinolinate(2-) | cytoplasm | 4.1.99.- | ERR171273.contigs.RAST.CDS.1030 | -
Nicotinate-Nucleotide Diphosphorylase (Carboxylating) | 2 proton + 5-Phospho-alpha-D-ribose 1-diphosphate + quinolinate(2-) → Carbon dioxide + Nicotinate D-ribonucleotide + Diphosphate | cytoplasm | 2.4.2.19 | ERR171273.contigs.RAST.CDS.1028 | -
Nicotinate-Nucleotide Adenylyltransferase | ATP + proton + Nicotinate D-ribonucleotide → Deamino-NAD+ + Diphosphate | cytoplasm | 2.7.7.1, 2.7.7.18 | ERR171273.contigs.RAST.CDS.2174 | -
NAD synthase (nh3) | ATP + Deamino-NAD+ + Ammonium → AMP + proton + Nicotinamide adenine dinucleotide + Diphosphate | cytoplasm | 6.3.1.5, 6.3.5.1 | ERR171273.contigs.RAST.CDS.2895 | -
NAD Synthase (Glutamine-Hydrolysing) | ATP + Deamino-NAD+ + L-glutamine + Water → AMP + L-glutamate + proton + Nicotinamide adenine dinucleotide + Diphosphate | cytoplasm | 6.3.5.1 | ERR171273.contigs.RAST.CDS.2895 | -
Nicotinate-nucleotide dimethylbenzimidazole phosphoribosyltransferase | 5,6-Dimethylbenzimidazole + Nicotinate D-ribonucleotide → N1-(5-Phospho-alpha-D-ribosyl)-5,6-dimethylbenzimidazole + proton + Nicotinate | cytoplasm | 2.4.2.21 | ERR171273.contigs.RAST.CDS.966 | -
NAPRTase | proton + Nicotinate + 5-Phospho-alpha-D-ribose 1-diphosphate → Nicotinate D-ribonucleotide + Diphosphate | cytoplasm | 2.4.2.11 | ERR171273.contigs.RAST.CDS.2594 | -
nucleotide phosphatase | proton + Nicotinate + alpha-D-Ribose 1-phosphate ⇌ Nicotinate D-ribonucleoside + hydrogenphosphate | cytoplasm | 2.4.2.1 | ERR171273.contigs.RAST.CDS.1171 | -
L-aspartate oxidase | L-aspartate + O2 → Hydrogen peroxide + proton + Iminoaspartate | cytoplasm | 1.4.3.16 | ERR171273.contigs.RAST.CDS.1029 | -
NAD Kinase | ATP + Nicotinamide adenine dinucleotide → ADP + proton + Nicotinamide adenine dinucleotide phosphate | cytoplasm | 2.7.1.23 | ERR171273.contigs.RAST.CDS.2229 | -
NAD kinase (dTTP) | dTTP + Nicotinamide adenine dinucleotide → dTDP + proton + Nicotinamide adenine dinucleotide phosphate | cytoplasm | 2.7.1.23 | ERR171273.contigs.RAST.CDS.2229 | -
nicotinamide-nucleotide adenylyltransferase | ATP + proton + NMN → Nicotinamide adenine dinucleotide + Diphosphate | cytoplasm | 2.7.7.1, 2.7.7.18 | ERR171273.contigs.RAST.CDS.453 | -
NADH peroxidase | Hydrogen peroxide + proton + Nicotinamide adenine dinucleotide - reduced → 2 Water + Nicotinamide adenine dinucleotide | cytoplasm | - | ERR171273.contigs.RAST.CDS.1681 | -
Purine-Nucleoside Phosphorylase | hydrogenphosphate + N-Ribosylnicotinamide ⇌ proton + Nicotinamide + alpha-D-Ribose 1-phosphate | cytoplasm | 2.4.2.-, 2.4.2.1 | ERR171273.contigs.RAST.CDS.1171 | -
nicotinamidase | Water + Nicotinamide → Nicotinate + Ammonium | cytoplasm | 3.5.1.19 | ERR171273.contigs.RAST.CDS.2403 | -

Genes: ERR171273.contigs.RAST.CDS.1029, ERR171273.contigs.RAST.CDS.2229, ERR171273.contigs.RAST.CDS.2895, ERR171273.contigs.RAST.CDS.2594, ERR171273.contigs.RAST.CDS.453, ERR171273.contigs.RAST.CDS.2403, ERR171273.contigs.RAST.CDS.2174, ERR171273.contigs.RAST.CDS.966, ERR171273.contigs.RAST.CDS.1028, ERR171273.contigs.RAST.CDS.1171, ERR171273.contigs.RAST.CDS.1681, ERR171273.contigs.RAST.CDS.1030

Subsystem: NAD metabolism